Cofactor and Prosthetic Group Biosynthesis in Pseudomonas aeruginosa PAO1
Subsystem of Model Exported from COBRA Toolbox (medeirosfilho1/Integration-paeruginosa), a genome-scale metabolic model of Pseudomonas aeruginosa PAO1. It holds 74 reactions and 58 genes.
The model file names no subsystems; reactions are grouped by the subsystem or pathway that their identifiers have in BiGG, VMH, KEGG or MetaCyc, so a group may be only a fragment of its pathway.

reaction | equation | compartment | EC | gene rule | PMID
Acyl-carrier protein synthase | Apoprotein + CoA => ACP + H+ + Adenosine 3',5'-bisphosphate | cytoplasm | 2.7.8.7 | pcpS | -
4-amino-4-deoxychorismate synthase | Chorismate + L-Glutamine => 4-amino-4-deoxychorismate + L-Glutamate | cytoplasm | 2.6.1.85 | pabB | -
4-aminobenzoate synthase | 4-amino-4-deoxychorismate => 4-Aminobenzoate + H+ + Pyruvate | cytoplasm | 4.1.3.38 | pabC | -
1-deoxy-D-xylulose 5-phosphate synthase | Glyceraldehyde 3-phosphate + H+ + Pyruvate => CO2 + 1-deoxy-D-xylulose 5-phosphate | cytoplasm | 2.2.1.7 | dxs | -
Dihydrofolate synthase | ATP C10H12N5O13P3 + Dihydropteroate + L-Glutamate => ADP C10H12N5O10P2 + 7,8-Dihydrofolate + H+ + Phosphate | cytoplasm | 6.3.2.12, 6.3.2.17 | folC | -
O-Phospho-4-hydroxy-L-threonine:2-oxoglutarate aminotransferase | L-Glutamate + 2-Oxo-3-hydroxy-4-phosphobutanoate => 2-Oxoglutarate + O-Phospho-4-hydroxy-L-threonine | cytoplasm | 2.6.1.52 | serC | -
O-Phospho-4-hydroxy-L-threonine:2-oxoglutarate aminotransferase | 2-Oxoglutarate + O-Phospho-4-hydroxy-L-threonine => L-Glutamate + 2-Oxo-3-hydroxy-4-phosphobutanoate | cytoplasm | 2.6.1.52 | serC | -
Erythronate 4-phosphate (4per) dehydrogenase | H+ + NADH + 2-Oxo-3-hydroxy-4-phosphobutanoate => 4-Phospho-D-erythronate + NAD+ | cytoplasm | 1.1.1.290 | pdxB | -
Erythrose 4-phosphate dehydrogenase | 4-Phospho-D-erythronate + 2 H+ + NADH => D-Erythrose 4-phosphate + H2O + NAD+ | cytoplasm | 1.2.1.72 | epd | -
Erythrose 4-phosphate dehydrogenase | D-Erythrose 4-phosphate + H2O + NAD+ => 4-Phospho-D-erythronate + 2 H+ + NADH | cytoplasm | 1.2.1.72 | epd | -
Erythronate 4-phosphate (4per) dehydrogenase | 4-Phospho-D-erythronate + NAD+ => H+ + NADH + 2-Oxo-3-hydroxy-4-phosphobutanoate | cytoplasm | 1.1.1.290 | pdxB | -
4-Hydroxy-L-threonine synthase | H2O + O-Phospho-4-hydroxy-L-threonine => 4-Hydroxy-L-threonine + Phosphate | cytoplasm | 4.2.3, 4.2.3.1 | thrC | -
S-adenosylmethione:2-demethylmenaquinone methyltransferase | 2-Demethylmenaquinone 8 + S-Adenosyl-L-methionine => S-Adenosyl-L-homocysteine + H+ + Menaquinone 8 | cytoplasm | - | PA1772 | -
Aspartate 1-decarboxylase | L-Aspartate + H+ => ala__B + CO2 | cytoplasm | 4.1.1.11, 4.1.1.15 | panD | -
Pantothenate synthase | ala__B + ATP C10H12N5O13P3 + (R)-Pantoate => AMP C10H12N5O7P + H+ + (R)-Pantothenate + Diphosphate | cytoplasm | 6.3.2.1 | panC | -
Pantothenate kinase | ATP C10H12N5O13P3 + (R)-Pantothenate => D-4'-Phosphopantothenate + ADP C10H12N5O10P2 + H+ | cytoplasm | 2.7.1.33 | PA0724 | -
Phosphopantothenate-cysteine ligase | D-4'-Phosphopantothenate + CTP C9H12N3O14P3 + L-Cysteine => N-((R)-4-Phosphopantothenoyl)-L-cysteine + CMP C9H12N3O8P + H+ + Diphosphate | cytoplasm | 6.3.2.5 | coaC | -
Phosphopantothenoylcysteine decarboxylase | N-((R)-4-Phosphopantothenoyl)-L-cysteine + H+ => CO2 + Pantetheine 4'-phosphate | cytoplasm | 4.1.1.36 | coaC | -
Pantetheine-phosphate adenylyltransferase | ATP C10H12N5O13P3 + H+ + Pantetheine 4'-phosphate => Dephospho-CoA + Diphosphate | cytoplasm | 2.7.7.3 | coaD | -
Dephospho-CoA kinase | ATP C10H12N5O13P3 + Dephospho-CoA => ADP C10H12N5O10P2 + CoA + H+ | cytoplasm | 2.7.1.24 | coaE | -
L-aspartate oxidase | L-Aspartate + O2 => H+ + Hydrogen peroxide + Iminoaspartate | cytoplasm | 1.4.3.16 | nadB | -
Quinolinate synthase | Dihydroxyacetone phosphate + Iminoaspartate => 2 H2O + Phosphate + Quinolinate | cytoplasm | 2.5.1.72 | nadA | -
Nicotinate-nucleotide diphosphorylase (carboxylating) | 2 H+ + 5-Phospho-alpha-D-ribose 1-diphosphate + Quinolinate => CO2 + Nicotinate D-ribonucleotide + Diphosphate | cytoplasm | 2.4.2.19 | nadC | -
Nicotinate-nucleotide dimethylbenzimidazole phosphoribosyltransferase | 5,6-Dimethylbenzimidazole + Nicotinate D-ribonucleotide => N1-(5-Phospho-alpha-D-ribosyl)-5,6-dimethylbenzimidazole + H+ + Nicotinate | cytoplasm | 2.4.2.21 | cobU | -
Chorismate pyruvate lyase | Chorismate => 4-Hydroxybenzoate + Pyruvate | cytoplasm | 4.1.3.40 | PA5357 | -
Hydroxybenzoate octaprenyltransferase | 4-Hydroxybenzoate + All-trans-Octaprenyl diphosphate => 3-Octaprenyl-4-hydroxybenzoate + Diphosphate | cytoplasm | 2.5.1.39 | ubiA | -
Diaminohydroxyphosphoribosylaminopryrimidine deaminase (25drapp) | 2 5 Diamino 6 hydroxy 4 5 phosphoribosylamino pyrimidine C9H14N5O8P + H+ + H2O => 5-Amino-6-(5'-phosphoribosylamino)uracil + Ammonium | cytoplasm | 3.5.4.26 | ribD | -
5-amino-6-(5-phosphoribosylamino)uracil reductase | 5-Amino-6-(5'-phosphoribosylamino)uracil + H+ + NADPH => 5-Amino-6-(5'-phosphoribitylamino)uracil + NADP+ | cytoplasm | 1.1.1.193 | ribD | -
Pyrimidine phosphatase | 5-Amino-6-(5'-phosphoribitylamino)uracil + H2O => 4-(1-D-Ribitylamino)-5-aminouracil + Phosphate | cytoplasm | 3.1.3.-, 3.1.3.104 | aceK | -
Riboflavin synthase | 4-(1-D-Ribitylamino)-5-aminouracil + 3,4-dihydroxy-2-butanone 4-phosphate => 6,7-Dimethyl-8-(1-D-ribityl)lumazine + 2 H2O + Phosphate | cytoplasm | 2.5.1.78, 2.5.1.9 | ribE | -
Riboflavin synthase | 2 6,7-Dimethyl-8-(1-D-ribityl)lumazine => 4-(1-D-Ribitylamino)-5-aminouracil + Riboflavin C17H20N4O6 | cytoplasm | 2.5.1.9 | ribE and ribC | -
Riboflavin kinase | ATP C10H12N5O13P3 + Riboflavin C17H20N4O6 => ADP C10H12N5O10P2 + FMN C17H19N4O9P + H+ | cytoplasm | 2.7.1.26 | ribF | -
FMN adenylyltransferase | ATP C10H12N5O13P3 + FMN C17H19N4O9P + H+ => FAD + Diphosphate | cytoplasm | 2.7.7.2 | ribF | -
Dimethylallyltranstransferase | Dimethylallyl diphosphate + Isopentenyl diphosphate => Geranyl diphosphate + Diphosphate | cytoplasm | 2.5.1.1 | ispA | -
Geranyltranstransferase | Geranyl diphosphate + Isopentenyl diphosphate => Farnesyl diphosphate + Diphosphate | cytoplasm | 2.5.1.10 | ispA | -
Heme O synthase | Farnesyl diphosphate + H2O + Protoheme C34H30FeN4O4 => H+ + Heme O C49H56FeN4O5 + Diphosphate | cytoplasm | 2.5.1.- | cyoE | -
Octaprenyl pyrophosphate synthase | Farnesyl diphosphate + 5 Isopentenyl diphosphate => All-trans-Octaprenyl diphosphate + 5 Diphosphate | cytoplasm | 2.5.1.90 | ispB | -
Ferrochelatase | Fe2+ + Protoporphyrin => H+ + Protoheme C34H30FeN4O4 | cytoplasm | 4.99.1.1 | hemH | -
Glutamyl-tRNA reductase | L-Glutamyl-tRNA(Glu) + H+ + NADPH => L-Glutamate 1-semialdehyde + NADP+ + TRNA (Glu) | cytoplasm | 1.2.1.70 | hemA | -
Glutathione synthetase | ATP C10H12N5O13P3 + Gamma-L-Glutamyl-L-cysteine + Glycine => ADP C10H12N5O10P2 + Reduced glutathione + H+ + Phosphate | cytoplasm | 6.3.2.3 | gshB | -
GTP diphosphokinase | ATP C10H12N5O13P3 + GTP C10H12N5O14P3 => AMP C10H12N5O7P + Guanosine 3'-diphosphate 5'-triphosphate + H+ | cytoplasm | 2.7.6.5 | relA | -
Hydroxymethylpyrimidine kinase (ATP) | 4-Amino-5-hydroxymethyl-2-methylpyrimidine + ATP C10H12N5O13P3 => 4-Amino-2-methyl-5-phosphomethylpyrimidine + ADP C10H12N5O10P2 + H+ | cytoplasm | 2.7.1.49 | thiD | -
Phosphomethylpyrimidine kinase | 4-Amino-2-methyl-5-phosphomethylpyrimidine + ATP C10H12N5O13P3 => 2-Methyl-4-amino-5-hydroxymethylpyrimidine diphosphate + ADP C10H12N5O10P2 | cytoplasm | 2.7.4.7 | thiD | -
2-C-methyl-D-erythritol 4-phosphate cytidylyltransferase | 2-C-methyl-D-erythritol 4-phosphate + CTP C9H12N3O14P3 + H+ => 4-(cytidine 5'-diphospho)-2-C-methyl-D-erythritol + Diphosphate | cytoplasm | 2.7.7.60 | ygbP | -
4-(cytidine 5'-diphospho)-2-C-methyl-D-erythritol kinase | 4-(cytidine 5'-diphospho)-2-C-methyl-D-erythritol + ATP C10H12N5O13P3 => 2-phospho-4-(cytidine 5'-diphospho)-2-C-methyl-D-erythritol + ADP C10H12N5O10P2 + H+ | cytoplasm | 2.7.1.148 | ipk | -
2-C-methyl-D-erythritol 2,4-cyclodiphosphate synthase | 2-phospho-4-(cytidine 5'-diphospho)-2-C-methyl-D-erythritol => 2-C-methyl-D-erythritol 2,4-cyclodiphosphate + CMP C9H12N3O8P | cytoplasm | 4.6.1.12 | ygbB | -
3-methyl-2-oxobutanoate hydroxymethyltransferase | 3-Methyl-2-oxobutanoate + H2O + 5,10-Methylenetetrahydrofolate => 2-Dehydropantoate + 5,6,7,8-Tetrahydrofolate | cytoplasm | 2.1.2.11 | panB | -
2-dehydropantoate 2-reductase | 2-Dehydropantoate + H+ + NADPH => NADP+ + (R)-Pantoate | cytoplasm | 1.1.1.169 | panE | -
NAD kinase | ATP C10H12N5O13P3 + NAD+ => ADP C10H12N5O10P2 + H+ + NADP+ | cytoplasm | 2.7.1.23 | PA3088 | -
NAD synthase (nh3) | ATP C10H12N5O13P3 + Deamino-NAD+ + Ammonium => AMP C10H12N5O7P + H+ + NAD+ + Diphosphate | cytoplasm | 6.3.1.5, 6.3.5.1 | nadE | -
Nicotinamide-nucleotide adenylyltransferase | ATP C10H12N5O13P3 + H+ + NMN C11H14N2O8P => NAD+ + Diphosphate | cytoplasm | 2.7.7.1, 2.7.7.18 | nadD | -
Naphthoate synthase | O-Succinylbenzoyl-CoA => CoA + 1,4-Dihydroxy-2-naphthoate | cytoplasm | 4.1.3.36 | liuC | -
2-octaprenyl-6-hydroxyphenol methylase | 2-Octaprenyl-6-hydroxyphenol + S-Adenosyl-L-methionine => 2-Octaprenyl-6-methoxyphenol + S-Adenosyl-L-homocysteine + H+ | cytoplasm | 2.1.1.222 | ubiG | -
2-octaprenyl-6-methoxyphenol hydroxylase | 2-Octaprenyl-6-methoxyphenol + 0.5 O2 => 2-Octaprenyl-6-methoxy-1,4-benzoquinol | cytoplasm | - | ubiH | -
2-Octaprenyl-6-methoxy-benzoquinol methylase | 2-Octaprenyl-6-methoxy-1,4-benzoquinol + S-Adenosyl-L-methionine => 2-Octaprenyl-3-methyl-6-methoxy- 1,4-benzoquinol + S-Adenosyl-L-homocysteine + H+ | cytoplasm | 2.1.1.201 | ubiE | -
2-Octaprenyl-3-methyl-6-methoxy-1,4-benzoquinol hydroxylase | 2-Octaprenyl-3-methyl-6-methoxy- 1,4-benzoquinol + 0.5 O2 => 2-Octaprenyl-3-methyl-5-hydroxy-6-methoxy-1,4-benzoquinol | cytoplasm | - | PA5221 | -
3-Dimethylubiquinonol 3-methyltransferase | 2-Octaprenyl-3-methyl-5-hydroxy-6-methoxy-1,4-benzoquinol + S-Adenosyl-L-methionine => S-Adenosyl-L-homocysteine + H+ + ubq8h2 | cytoplasm | 2.1.1.64 | ubiG | -
Porphobilinogen synthase | 2 5-Amino-4-oxopentanoate => H+ + 2 H2O + Porphobilinogen | cytoplasm | 4.2.1.24 | hemB | -
Hydroxymethylbilane synthase | H2O + 4 Porphobilinogen => Hydroxymethylbilane + 4 Ammonium | cytoplasm | 2.5.1.61, 4.3.1.8 | hemC | -
Uroporphyrinogen-III synthase | Hydroxymethylbilane => H2O + Uroporphyrinogen III | cytoplasm | 4.2.1.75 | hemD | -
Uroporphyrinogen decarboxylase (uroporphyrinogen III) | 4 H+ + Uroporphyrinogen III => 4 CO2 + Coproporphyrinogen III | cytoplasm | 4.1.1.37 | hemE | -
Coproporphyrinogen oxidase (O2 required) | Coproporphyrinogen III + 2 H+ + O2 => 2 CO2 + 2 H2O + Protoporphyrinogen IX | cytoplasm | 1.3.3.3 | hemF | -
Pyridoxamine kinase | ATP C10H12N5O13P3 + Pyridoxamine => ADP C10H12N5O10P2 + H+ + Pyridoxamine 5'-phosphate | cytoplasm | 2.7.1.35 | pdxY | -
Pyridoxamine 5'-phosphate oxidase | H2O + O2 + Pyridoxamine 5'-phosphate => Hydrogen peroxide + Ammonium + Pyridoxal 5'-phosphate | cytoplasm | 1.4.3.5 | pdxH | -
Pyridoxal kinase | ATP C10H12N5O13P3 + Pyridoxal => ADP C10H12N5O10P2 + 2 H+ + Pyridoxal 5'-phosphate | cytoplasm | 2.7.1.35 | pdxY | -
Sirohydrochlorin dehydrogenase (NAD) | NAD+ + Dihydrosirohydrochlorin C42H40N4O16 => 2 H+ + NADH + Sirohydrochlorin C42H38N4O16 | cytoplasm | 1.3.1.76 | cysG | -
Sirohydrochlorin ferrochelatase | Fe2+ + Sirohydrochlorin C42H38N4O16 => 2 H+ + Siroheme C42H36FeN4O16 | cytoplasm | 4.99.1.4 | cysG | -
Cobinamide adenyltransferase | ATP C10H12N5O13P3 + Cobinamide + H2O => adcoba + Phosphate + Diphosphate | cytoplasm | 2.5.1.17 | cobO | -
Cobinamide adenyltransferase | adcoba + Phosphate + Diphosphate => ATP C10H12N5O13P3 + Cobinamide + H2O | cytoplasm | 2.5.1.17 | cobO | -
Enterochelin synthase | 3 (2,3-Dihydroxybenzoyl)adenylate + 3 L-seryl-AMP => 6 AMP C10H12N5O7P + Enterochelin + 9 H+ | cytoplasm | - | pcpS | -
Pyridoxine 5-phosphate phosphatase | H2O + Pyridoxine 5'-phosphate => Phosphate + Pyridoxine | cytoplasm | 3.1.3.74 | phoA | -
Pyridoxine kinase | ATP C10H12N5O13P3 + Pyridoxine => ADP C10H12N5O10P2 + H+ + Pyridoxine 5'-phosphate | cytoplasm | 2.7.1.35 | pdxY | -
2,3-dihydroxybenzoate adenylate synthase | (2,3-Dihydroxybenzoyl)adenylate + Diphosphate => 2,3-Dihydroxybenzoate + ATP C10H12N5O13P3 + H+ | cytoplasm | 2.7.7.58 | - | -
2,3-dihydroxybenzoate adenylate synthase | 2,3-Dihydroxybenzoate + ATP C10H12N5O13P3 + H+ => (2,3-Dihydroxybenzoyl)adenylate + Diphosphate | cytoplasm | 2.7.7.58 | - | -